59620.0 (lanl/friendlyNets): Lysine biosynthesis
Organism: uncultured Clostridium sp.
16 reactions and 26 genes.
The model file names no subsystems; reactions are grouped by the subsystem or pathway that their identifiers have in BiGG, VMH, KEGG or MetaCyc, so a group may be only a fragment of its pathway.

reaction | equation | compartment | EC | gene rule | PMID
N-Succinyl-LL-2,6-diaminoheptanedioate amidohydrolase | H2O + N-Succinyl-L-2,6-diaminopimelate <-> Succinate + LL-2,6-Diaminopimelate | cytosol | 3.5.1.18 | SCJ02666.1 or SCK00672.1 | -
LL-2,6-Diaminoheptanedioate 2-epimerase | LL-2,6-Diaminopimelate <-> meso-2,6-Diaminopimelate | cytosol | 5.1.1.7 | SCJ95789.1 or SCJ99546.1 or SCJ98859.1 | -
UDP-N-acetylmuramoyl-L-alanyl-D-glutamate:(L)-meso-2,6-diaminoheptanedioate gamma-ligase (ADP-forming) | UDP-N-acetylmuramoyl-L-alanyl-D-glutamate + ATP + meso-2,6-Diaminopimelate -> ADP + Phosphate + H+ + UDP-N-acetylmuramoyl-L-alanyl-D-gamma-glutamyl-meso-2-6-diaminopimelate | cytosol | 6.3.2.13 | SCJ95739.1 or SCJ55211.1 | -
UDP-N-acetylmuramoyl-L-alanyl-D-glutamyl-meso-2,6-diaminoheptanedioate:D-alanyl-D-alanine ligase(ADP-forming) | ATP + Ala-Ala + UDP-N-acetylmuramoyl-L-alanyl-D-gamma-glutamyl-meso-2-6-diaminopimelate -> ADP + Phosphate + H+ + UDP-N-acetylmuramoyl-L-alanyl-D-glutamyl-6-carboxy-L-lysyl-D-alanyl- D-alanine | cytosol | 6.3.2.10, 6.3.2.15 | SCJ55178.1 or SCJ99667.1 | -
meso-2,6-diaminoheptanedioate:NADP+ oxidoreductase (deaminating) | H2O + NADP + meso-2,6-Diaminopimelate <-> L-2-Amino-6-oxopimelate + NADPH + NH3 + H+ | cytosol | 1.4.1.16 | SCK00020.1 | -
rxn03012 | L-2-Amino-6-oxopimelate -> H2O + H+ + tetrahydrodipicolinate | cytosol | 3.5.99.- | - | -
Acetyl-CoA:L-2,3,4,5-tetrahydrodipicolinate N2-acetyltransferase | tetrahydrodipicolinate + H2O + Acetyl-CoA -> L-2-Acetamido-6-oxopimelate + CoA | cytosol | 2.3.1.89 | SCK04519.1 or SCJ98881.1 | -
Acetyl-L,L-diaminopimelate aminotransferase | L-Glutamate + L-2-Acetamido-6-oxopimelate -> 2-Oxoglutarate + N-acetyl-LL-2,6-diaminopimelate | cytosol | 2.6.1.- | - | -
N-Succinyl-L-2,6-diaminoheptanedioate:2-oxoglutarate amino-transferase | N-Succinyl-L-2,6-diaminopimelate + 2-Oxoglutarate <-> N-Succinyl-L-2-amino-6-oxopimelate + L-Glutamate | cytosol | 2.6.1.17 | SCJ85200.1 | -
LL-2,6-diaminoheptanedioate:2-oxoglutarate aminotransferase | 2-Oxoglutarate + LL-2,6-Diaminopimelate -> H2O + L-Glutamate + H+ + tetrahydrodipicolinate | cytosol | 2.6.1.83 | SCK03655.1 | -
2,3,4,5-Tetrahydrodipicolinate:NADP+ oxidoreductase | NADP + tetrahydrodipicolinate <-> NADPH + H+ + Dihydrodipicolinate | cytosol | 1.3.1.26 | SCJ98876.1 or SCK04677.1 or SCJ99592.1 | -
2,3,4,5-tetrahydrodipicolinate:NADP+ 4-oxidoreductase | H2O + NADP + tetrahydrodipicolinate <-> NADPH + H+ + (2S,4S)-4-Hydroxy-2,3,4,5-tetrahydrodipicolinate | cytosol | - | SCJ98876.1 or SCK04677.1 or SCJ99592.1 | -
L-aspartate-4-semialdehyde hydro-lyase [adding pyruvate and cyclizing; (2S,4S)-4-hydroxy-2,3,4,5-tetrahydrodipicolinate-forming] | Pyruvate + L-Aspartate4-semialdehyde <-> (2S,4S)-4-Hydroxy-2,3,4,5-tetrahydrodipicolinate + H2O + H+ | cytosol | 4.3.3.7 | SCJ99596.1 or SCK04676.1 or SCJ98873.1 | -
2,3,4,5-tetrahydrodipicolinate:NAD+ 4-oxidoreductase | H2O + NAD + tetrahydrodipicolinate <-> NADH + H+ + (2S,4S)-4-Hydroxy-2,3,4,5-tetrahydrodipicolinate | cytosol | 1.17.1.8 | SCJ98876.1 or SCK04677.1 or SCJ99592.1 | -
N6-Acetyl-LL-2,6-diaminoheptanedioate amidohydrolase | N-acetyl-LL-2,6-diaminopimelate + H2O <-> Acetate + LL-2,6-Diaminopimelate | cytosol | 3.5.1.47 | SCK03651.1 or SCJ98864.1 or SCJ72417.1 | -
meso-2,6-diaminoheptanedioate carboxy-lyase (L-lysine-forming) | H+ + meso-2,6-Diaminopimelate -> CO2 + L-Lysine | cytosol | 4.1.1.20 | SCJ98849.1 or SCJ88651.1 or SCK02652.1 | -

Genes: SCK04519.1, SCJ98881.1, SCJ95789.1, SCJ99546.1, SCJ98859.1, SCK03651.1, SCJ98864.1, SCJ72417.1, SCJ95739.1, SCJ55211.1, SCK00020.1, SCJ98849.1, SCJ88651.1, SCK02652.1, SCJ85200.1, SCK03655.1, SCJ55178.1, SCJ99667.1, SCJ98876.1, SCK04677.1, SCJ99592.1, SCJ02666.1, SCK00672.1, SCJ99596.1, SCK04676.1, SCJ98873.1